Butanoate metabolism in Bacillus sp. bc15
Subsystem of Bacillus_sp._bc15_proteins_newids (pranjan77/syncom_tests), a genome-scale metabolic model of Bacillus sp. bc15. It holds 6 reactions and 5 genes.
The model file names no subsystems; reactions are grouped by the subsystem or pathway that their identifiers have in BiGG, VMH, KEGG or MetaCyc, so a group may be only a fragment of its pathway.

reaction | equation | compartment | EC | gene rule | PMID
Acetoin dehydrogenase | R Acetoin + NAD+ -> Diacetyl + H+ + NADH | cytosol | 1.1.1.303 | Bacillus_sp__bc15_BUA87_RS00295 | -
3-HYDROXYBUTYRATE-DEHYDROGENASE-RXN | (R)-3-Hydroxybutanoate + NAD+ <-> Acetoacetate + H+ + NADH | cytosol | 1.1.1.30 | Bacillus_sp__bc15_BUA87_RS17315 | -
Butanol synthase | Butanal + H+ + NADH <-> 1-Butanol + NAD+ | cytosol | 1.1.1.- | Bacillus_sp__bc15_BUA87_RS16785 or Bacillus_sp__bc15_BUA87_RS20590 | -
Butanol synthase (NADPH) | Butanal + H+ + NADPH -> 1-Butanol + NADP+ | cytosol | 1.1.1.-, 1.1.1.1, 1.1.1.188, 1.1.1.2, 1.1.1.21 | - | -
HCO3 equilibration reaction | CO2 + H2O <-> H+ + Bicarbonate | cytosol | 4.2.1.1 | Bacillus_sp__bc15_BUA87_RS25395 (can also be spontaneous) | -
VACOAI_2 | 4 H+ + Vinylacetyl-CoA <-> Crotonyl-CoA | cytosol | - | - | -